Pathway: Neuroactive ligand-receptor interaction - Pteropus vampyrus (Indian flying fox)
KEGG pathway pgig04080
Organism: Pteropus vampyrus (Indian flying fox) (Eukaryotes > Animals > Mammals > Chiroptera)
Derived from the reference map by orthology, which does not show that the pathway is active here.
Class: Environmental Information Processing > Signaling molecules and interaction

Interactions and regulation (reference wiring, genes placed by orthology)
- Acetylcholine activates CHRM1 group (CHRM1, CHRM2, CHRM3, CHRM4, CHRM5).
- L-Adrenaline/L-Noradrenaline activates ADRA1A group (ADRA1A, ADRA1B, ADRA1D, ADRA2A, ADRA2B, ADRA2C, ADRB1, ADRB2, ADRB3).
- Dopamine activates DRD1 group (DRD1, DRD3, DRD4, DRD5, 120621559 [DRD2], 120622002 [DRD2]).
- KISS1 activates KISS1R.
- POMC activates MC2R/MC3R/MC4R.
- F2 group (F2, PLG, CTSG, 120601024 [PRSS1_2_3], 120608593 [CTSG]) activates F2R group (F2R, F2RL1, F2RL2, F2RL3).
- UTS2/UTS2B activates UTS2R.
- 120603306 [AVP] activates AVPR1A/AVPR1B/AVPR2.
- Anandamide/2-Arachidonoylglycerol activates CNR1/CNR2.
- 2-Acetyl-1-alkyl-sn-glycero-3-phosphocholine activates PTAFR.
- CALCB group (CALCB, ADM, ADM2, 120593623 [CALC], 120593624 [CALC], 120603136 [CALC], 120618381 [IAPP]) activates CALCR/CALCRL.
- CRH/UCN2/UCN3 activates CRHR1/CRHR2.
- Calcitonin activates CALCR/CALCRL.
- LYPD6B activates CHRNA1 group (CHRNA1, CHRNA2, CHRNA3, CHRNA4, CHRNA5, CHRNA6, CHRNA9, CHRNA10, CHRNB1, CHRNB2, CHRNB3, CHRNB4, CHRND, CHRNG, 120595320 [CHRNA7]).
- N-Acetylaspartylglutamate activates GRIN1 group (GRIN1, GRIN2A, GRIN2B, GRIN2C, GRIN2D, GRIN3A, GRIN3B).
- 4-Aminobutanoate activates GABRA2 group (GABRA2, GABRA4, GABRA5, GABRA3, GABRA1, GABRA6, GABRB1, GABRB3, GABRB2, GABRD, GABRE, GABRG1, GABRG3, GABRG2, GABRR2, GABRR1, GABRR3, 120614810 [GABRP], 120614232 [GABRQ]).
- Acetylcholine activates CHRNA1 group.
- Serotonin activates HTR1B group (HTR1B, HTR1E, HTR1D, HTR1A, HTR1F, HTR2A, HTR2B, HTR2C, HTR4, HTR5A, HTR6, HTR7, 120615146 [HTR1], 120610388 [HTR5]).
- Histamine activates HRH1 group (HRH1, HRH2, HRH3, HRH4).
- MLN activates MLNR.
- NMU activates NMUR1/NMUR2.
- NPVF activates NPFFR1/NPFFR2.
- PRLH activates PRLHR.
- PMCH activates MCHR1/MCHR2.
- GNRH1 activates GNRHR.
- TRH activates TRHR.
- 120611269 [GIP] activates GIPR.
- GCG activates GCGR.
- GCG activates GLP1R/GLP2R.
- ATP/UTP/ADP activates P2RX1 group (P2RX1, P2RX2, P2RX4, P2RX5, P2RX7, P2RX6).
- L-Glutamate activates GRIA1 group (GRIA1, GRIA2, GRIA3, GRIA4, GRIK1, GRIK2, GRIK3, GRIK4, GRIK5, GRID1, GRID2, GRIN1, GRIN2A, GRIN2B, GRIN2C, GRIN2D, GRIN3A, GRIN3B).
- L-Aspartate activates GRIA1 group.
- L-Cysteate activates GRIA1 group.
- L-Homocysteic acid activates GRIA1 group.
- APELA activates APLNR.
- AGT activates AGTR1/AGTR2.
- APLN activates APLNR.
- NPY/PYY/PPY activates NPY1R group (NPY1R, NPY2R, NPY4R2, NPY5R, GPR83, 120581337 [NPY6R]).
- NPB activates NPBWR1.
- FSHB/CGA activates FSHR.
- CGA/120606953 [LHB] activates LHCGR.
- TSHB/CGA activates TSHR.
- GPHA2/GPHB5 activates TSHR.
- Melatonin activates MTNR1A/MTNR1B/GPR50.
- 1-Acyl-sn-glycerol 3-phosphate activates LPAR1/LPAR2/LPAR3.
- GHRH activates GHRHR.
- PTH/PTH2 activates PTH1R/PTH2R.
- ADCYAP1 activates ADCYAP1R1.
- Glycine activates GLRA1 group (GLRA1, GLRA2, GLRA3, GLRB).
- beta-Alanine activates GLRA1 group.
- Taurine activates GLRA1 group.
- N-Arachidonyldopamine activates TRPV1.
- NMB/120584659 [GRP] activates NMBR/GRPR/BRS3.
- KNG1 activates BDKRB1/BDKRB2.
- C3 activates C3AR1.
- Bombesin activates NMBR/GRPR/BRS3.
- NTS activates NTSR1/NTSR2.
- POMC group (POMC, PENK, PDYN, PNOC) activates OPRD1 group (OPRD1, OPRK1, OPRM1, OPRL1).
- Morphine activates OPRD1 group.
- Endomorphin-1/Endomorphin-2 activates OPRD1 group.
- Prostaglandin D2 activates PTGDR.
- Prostaglandin E2 activates PTGER1 group (PTGER1, PTGER2, PTGER3, PTGER4).
- Sphingosine 1-phosphate/Sphinganine 1-phosphate activates S1PR1 group (S1PR1, S1PR3, S1PR2, S1PR4, S1PR5).
- Leukotriene B4 activates LTB4R.
- SCT activates SCTR.
- 120593468 [VIP] group (120593468 [VIP], 120593469 [VIP], 120593470 [VIP], 120593472 [VIP]) activates VIPR1/VIPR2.
- N-Oleoyldopamine activates TRPV1.
- Anandamide activates TRPV1.
- Porphyrin activates TSPO2/TSPO.
- Palmitoylethanolamide activates TRPV1.
- C5 activates C5AR1.
- CCK activates CCKAR/CCKBR.
- VGF activates C3AR1.
- Lipoxin A4 activates 120583989 [FPRL]/120583992 [FPRL]/120586580 [FPRL].
- OXT activates OXTR.
- SST/120585837 [CORT] activates SSTR1/SSTR2/SSTR5.
- HCRT activates HCRTR1/HCRTR2.
- Prostaglandin F2alpha activates PTGFR.
- Prostaglandin I2 activates PTGIR.
- Thromboxane A2 activates TBXA2R.
- AGT activates MAS1.
- RLN3 group (RLN3, INSL3, INSL5, 120618480 [RLN1_2]) activates RXFP1 group (RXFP1, RXFP2, RXFP3, RXFP4).
- L-Glutamate/L-Aspartate/L-Cysteate activates GRM1 group (GRM1, GRM2, GRM3, GRM4, GRM5, GRM6, GRM8, 120606347 [GRM7]).
- 120599971 [GH] activates GHR.
- Cortisol activates NR3C1.
- Triiodothyronine/Thyroxine activates THRA/THRB.
- EDN1/EDN2 activates EDNRA/EDNRB.
- SPX activates GALR1/GALR2/GALR3.
- TAC1/TAC4 activates TACR1.
- TAC1 activates TACR2.
- TAC3 activates TACR3.
- Adenosine activates ADORA1 group (ADORA1, ADORA2A, ADORA2B, ADORA3).
- ATP/UTP/ADP activates P2RY2 group (P2RY2, P2RY1, P2RY4, P2RY6, LPAR6, GPR35, P2RY14, P2RY8, P2RY11, P2RY13).
- Leukotriene C4/Leukotriene D4/Leukotriene E4 activates CYSLTR1/CYSLTR2.
- 4-Aminobutanoate activates GABBR1/GABBR2/GPR156.
- 120601144 [LEP] activates LEPR.
- PRL activates PRLR.
- Progesterone activates PGRMC1/PGRMC2.
- Progesterone activates PAQR9.
- Progesterone activates PGRMC1/PGRMC2.

Genes
- 120601024: anionic trypsin-like [K01312; EC 3.4.21.4]
- F2 (120606951): prothrombin [K01313; EC 3.4.21.5]
- PLG (120618261): plasminogen [K01315; EC 3.4.21.7]
- 120608593: cathepsin G [K01319; EC 3.4.21.20]
- CTSG (120608594): cathepsin G [K01319; EC 3.4.21.20]
- KNG1 (120592907): kininogen-1 [K03898]
- F2R (120598929): proteinase-activated receptor 1 [K03914]
- BDKRB1 (120619670): bradykinin receptor B1 [K03915]
- BDKRB2 (120619666): B2 bradykinin receptor [K03916]
- C3 (120615453): complement C3 [K03990]
- C5 (120605770): complement C5 [K03994]
- C3AR1 (120611692): C3a anaphylatoxin chemotactic receptor [K04009]
- C5AR1 (120617902): C5a anaphylatoxin chemotactic receptor 1 [K04010]
- CHRM1 (120600782): muscarinic acetylcholine receptor M1 [K04129]
- CHRM2 (120600967): muscarinic acetylcholine receptor M2 [K04130]
- CHRM3 (120592559): muscarinic acetylcholine receptor M3 [K04131]
- CHRM4 (120606853): muscarinic acetylcholine receptor M4 [K04132]
- CHRM5 (120587228): muscarinic acetylcholine receptor M5 [K04133]
- ADRA1A (120613407): alpha-1A adrenergic receptor isoform X1 [K04135]
- ADRA1B (120614237): alpha-1B adrenergic receptor [K04136]
- ADRA1D (120603432): alpha-1D adrenergic receptor [K04137]
- ADRA2A (120609095): alpha-2A adrenergic receptor isoform X1 [K04138]
- ADRA2B (120610265): alpha-2B adrenergic receptor [K04139]
- ADRA2C (120582736): alpha-2C adrenergic receptor [K04140]
- ADRB1 (120609071): beta-1 adrenergic receptor [K04141]
- ADRB2 (120581518): beta-2 adrenergic receptor [K04142]
- ADRB3 (120595429): beta-3 adrenergic receptor [K04143]
- DRD1 (120613499): D(1A) dopamine receptor [K04144]
- 120621559: dopamine receptor D2 [K04145]
- 120622002: dopamine receptor D2 [K04145]
- DRD3 (120586623): dopamine receptor D3 [K04146]
- DRD4 (120584668): dopamine receptor D4 [K04147]
- HRH1 (120621462): histamine receptor H1 [K04149]
- HRH2 (120615281): histamine receptor H2 [K04150]
- HRH3 (120603902): histamine receptor H3 [K04151]
- HRH4 (120587368): histamine receptor H4 [K04152]
- HTR1B (120594849): 5-hydroxytryptamine receptor 1B [K04153]
- HTR1E (120594888): 5-hydroxytryptamine receptor 1E [K04153]
- HTR1D (120596322): 5-hydroxytryptamine receptor 1D [K04153]
- HTR1A (120608298): 5-hydroxytryptamine receptor 1A [K04153]
- HTR1F (120615120): 5-hydroxytryptamine receptor 1F [K04153]
- 120615146: 5-hydroxytryptamine receptor 1 [K04153]
- HTR2A (120583843): 5-hydroxytryptamine receptor 2 [K04157]
- HTR2B (120597147): 5-hydroxytryptamine receptor 2 [K04157]
- HTR2C (120615101): 5-hydroxytryptamine receptor 2 [K04157]
- HTR4 (120581517): 5-hydroxytryptamine receptor 4 isoform X1 [K04160]
- HTR5A (120582155): 5-hydroxytryptamine receptor 5 [K04161]
- 120610388: 5-hydroxytryptamine receptor 5 [K04161]
- HTR6 (120596160): 5-hydroxytryptamine receptor 6 [K04162]
- HTR7 (120609328): 5-hydroxytryptamine receptor 7 [K04163]
- AGTR1 (120593730): type-1 angiotensin II receptor [K04166]
- AGTR2 (120611547): angiotensin II receptor type 2 [K04167]
- NMBR (120607947): neuromedin B receptor [K04168]
- GRPR (120594262): gastrin-releasing peptide receptor [K04169]
- BRS3 (120612212): bombesin receptor subtype-3 [K04170]
- 120583989: N-formyl peptide receptor 2-like [K04173]
- 120583992: N-formyl peptide receptor 2-like [K04173]
- 120586580: N-formyl peptide receptor 2-like [K04173]
- APLNR (120600790): apelin receptor [K04174]
- CCKAR (120591113): cholecystokinin A receptor [K04194]
- CCKBR (120590246): cholecystokinin B receptor [K04195]
- EDNRA (120613316): endothelin-1 receptor [K04197]
- EDNRB (120621524): endothelin receptor type B [K04198]
- MC2R (120583336): adrenocorticotropic hormone receptor [K04200]
- MC3R (120603847): melanocortin 3 receptor [K04201]
- MC4R (120583144): melanocortin 4 receptor [K04202]
- NPY1R (120613462): neuropeptide Y receptor type 1 [K04204]
- NPY2R (120613427): neuropeptide Y receptor type 2 [K04205]
- NPY4R2 (120609629): neuropeptide Y receptor type 4 [K04206]
- NPY5R (120613461): neuropeptide Y receptor type 5 [K04207]
- 120581337: neuropeptide Y receptor type 6 [K04208]
- GPR83 (120618119): G protein-coupled receptor 83 [K04210]
- NTSR1 (120603918): neurotensin receptor 1 [K04211]
- NTSR2 (120621557): neurotensin receptor 2 [K04212]
- OPRD1 (120596114): delta-type opioid receptor isoform X1 [K04213]
- OPRK1 (120607249): kappa-type opioid receptor [K04214]
- OPRM1 (120611397): mu-type opioid receptor [K04215]
- OPRL1 (120603968): nociceptin receptor [K04216]
- SSTR1 (120597810): somatostatin receptor type 1 isoform X1 [K04217]
- SSTR2 (120600306): somatostatin receptor type 2 [K04218]
- SSTR5 (120620539): somatostatin receptor type 5 [K04221]
- TACR1 (120594464): tachykinin receptor 1 [K04222]
- TACR2 (120609470): tachykinin receptor 2 [K04223]
- TACR3 (120591159): tachykinin receptor 3 [K04224]
- AVPR1A (120605001): arginine vasopressin receptor 1A [K04226]
- AVPR1B (120618002): arginine vasopressin receptor 1B [K04227]
- AVPR2 (120605895): arginine vasopressin receptor 2 [K04228]
- OXTR (120621427): oxytocin receptor [K04229]
- GALR1 (120583015): galanin receptor 1 [K04230]
- GALR2 (120600172): galanin receptor 2 [K04231]
- GALR3 (120614833): galanin receptor 3 [K04232]
- F2RL1 (120598539): coagulation factor II (thrombin) receptor-like 1 [K04234]
- F2RL2 (120598722): coagulation factor II (thrombin) receptor-like 2 [K04235]
- F2RL3 (120606506): coagulation factor II (thrombin) receptor-like 3 [K04236]
- HCRTR1 (120581981): hypocretin (orexin) receptor 1 [K04238]
- HCRTR2 (120594905): hypocretin (orexin) receptor 2 [K04239]
- NPFFR1 (120608957): neuropeptide FF receptor 1 [K04240]
- UTS2R (120600132): urotensin 2 receptor [K04241]
- FSHR (120621655): follicle-stimulating hormone receptor isoform X1 [K04247]
- LHCGR (120622102): lutropin-choriogonadotropic hormone receptor [K04248]
- TSHR (120619571): thyrotropin receptor isoform X1 [K04249]
- PTGER1 (120618474): prostaglandin E receptor 1 [K04258]
- PTGER2 (120604427): prostaglandin E2 receptor EP2 subtype [K04259]
- PTGER3 (120583221): prostaglandin E2 receptor EP3 subtype isoform X1 [K04260]
- PTGER4 (120586164): prostaglandin E2 receptor EP4 subtype [K04261]
- PTGFR (120583157): prostaglandin F receptor [K04262]
- PTGIR (120617887): prostacyclin receptor [K04263]
- TBXA2R (120615364): thromboxane A2 receptor [K04264]
- ADORA1 (120619299): adenosine receptor A1 [K04265]
- ADORA2A (120590086): adenosine receptor A2a [K04266]
- ADORA2B (120589817): adenosine receptor A2b [K04267]
- ADORA3 (120585023): adenosine receptor A3 [K04268]
- P2RY2 (120590313): P2Y purinoceptor 2 [K04269]
- P2RY1 (120598681): P2Y purinoceptor 1 [K04270]
- P2RY4 (120583609): P2Y purinoceptor 4 [K04271]
- P2RY6 (120590318): P2Y purinoceptor 6 [K04272]
- LPAR6 (120583849): lysophosphatidic acid receptor 6 [K04273]
- GPR35 (120601193): C-X-C chemokine receptor type 8 [K04276]
- CNR1 (120594916): cannabinoid receptor 1 [K04277]
- CNR2 (120595957): cannabinoid receptor 2 [K04278]
- PTAFR (120596288): platelet-activating factor receptor isoform X1 [K04279]
- GNRHR (120588150): gonadotropin-releasing hormone receptor [K04280]
- TRHR (120595416): thyrotropin-releasing hormone receptor [K04282]
- GHSR (120604351): growth hormone secretagogue receptor type 1 [K04284]
- MTNR1A (120583800): melatonin receptor type 1A [K04285]
- MTNR1B (120590217): melatonin receptor type 1B [K04286]
- GPR50 (120611510): G protein-coupled receptor 50 [K04287]
- S1PR1 (120607850): sphingosine 1-phosphate receptor 1 [K04288]
- LPAR1 (120608747): lysophosphatidic acid receptor 1 isoform X1 [K04289]
- S1PR3 (120594119): sphingosine 1-phosphate receptor 3 [K04290]
- LPAR2 (120606604): lysophosphatidic acid receptor 2 [K04291]
- S1PR2 (120610879): sphingosine 1-phosphate receptor 2 [K04292]
- S1PR4 (120583759): sphingosine 1-phosphate receptor 4 [K04293]
- LPAR3 (120583282): lysophosphatidic acid receptor 3 isoform X1 [K04294]
- S1PR5 (120610865): sphingosine 1-phosphate receptor 5 [K04295]
- LTB4R (120608525): leukotriene B4 receptor 1 [K04296]
- P2RY14 (120596607): P2Y purinoceptor 14 [K04299]
- MAS1 (120611451): proto-oncogene Mas [K04303]
- RXFP1 (120613450): relaxin family peptide receptor 1 [K04306]
- RXFP2 (120602943): relaxin family peptide receptor 2 [K04307]
- PRLHR (120609679): prolactin releasing hormone receptor [K04314]
- MCHR1 (120602984): melanin-concentrating hormone receptor 1 [K04320]
- CYSLTR1 (120591727): cysteinyl leukotriene receptor 1 [K04322]
- CYSLTR2 (120583852): cysteinyl leukotriene receptor 2 [K04323]
- PTGDR (120604428): prostaglandin D2 receptor [K04332]
- CALCR (120615111): calcitonin receptor [K04576]
- CALCRL (120597709): calcitonin receptor-like [K04577]
- CRHR1 (120589266): corticotropin-releasing factor receptor 1 isoform X1 [K04578]
- CRHR2 (120601955): corticotropin-releasing factor receptor 2 [K04579]
- GIPR (120605359): LOW QUALITY PROTEIN: gastric inhibitory polypeptide receptor [K04580]
- GLP1R (120597562): glucagon-like peptide 1 receptor isoform X1 [K04581]
- GLP2R (120589915): glucagon-like peptide 2 receptor [K04582]
- GCGR (120600071): LOW QUALITY PROTEIN: glucagon receptor [K04583]
- GHRHR (120602414): growth hormone releasing hormone receptor [K04584]
- PTH1R (120582280): parathyroid hormone receptor 1 [K04585]
- PTH2R (120587594): parathyroid hormone receptor 2 [K04586]
- ADCYAP1R1 (120602415): pituitary adenylate cyclase-activating polypeptide type I receptor isoform X1 [K04587]
- SCTR (120610357): secretin receptor [K04588]
- VIPR1 (120582209): vasoactive intestinal peptide receptor 1 [K04589]
- VIPR2 (120581890): vasoactive intestinal polypeptide receptor 2 isoform X1 [K04590]
- GRM1 (120589402): metabotropic glutamate receptor 1 isoform X1 [K04603]
- GRM5 (120590530): metabotropic glutamate receptor 5 isoform X1 [K04604]
- GRM2 (120582408): metabotropic glutamate receptor 2 [K04605]
- GRM3 (120615080): metabotropic glutamate receptor 3 [K04606]
- GRM4 (120597572): metabotropic glutamate receptor 4 [K04607]
- GRM6 (120616632): metabotropic glutamate receptor 6 isoform X1 [K04608]
- 120606347: metabotropic glutamate receptor 7-like [K04609]
- GRM8 (120601118): metabotropic glutamate receptor 8 isoform X1 [K04610]
- GABBR1 (120593395): gamma-aminobutyric acid type B receptor subunit 1 isoform X1 [K04615]
- GABBR2 (120597296): gamma-aminobutyric acid type B receptor subunit 2 isoform X1 [K04615]
- GPR156 (120586668): gamma-aminobutyric acid type B receptor-like [K04617]
- CHRNA1 (120596798): acetylcholine receptor subunit alpha [K04803]
- CHRNA2 (120613416): neuronal acetylcholine receptor subunit alpha-2 isoform X1 [K04804]
- CHRNA3 (120599337): neuronal acetylcholine receptor subunit alpha-3 isoform X1 [K04805]
- CHRNA4 (120603930): neuronal acetylcholine receptor subunit alpha-4 isoform X1 [K04806]
- CHRNA5 (120599339): neuronal acetylcholine receptor subunit alpha-5 isoform X1 [K04807]
- CHRNA6 (120595399): neuronal acetylcholine receptor subunit alpha-6 [K04808]
- 120595320: LOW QUALITY PROTEIN: neuronal acetylcholine receptor subunit alpha-7-like [K04809]
- CHRNA9 (120587994): neuronal acetylcholine receptor subunit alpha-9 [K04810]
- CHRNA10 (120590184): neuronal acetylcholine receptor subunit alpha-10 isoform X1 [K04811]
- CHRNB1 (120589663): acetylcholine receptor subunit beta isoform X1 [K04812]
- CHRNB2 (120592224): neuronal acetylcholine receptor subunit beta-2 [K04813]
- CHRNB3 (120595469): neuronal acetylcholine receptor subunit beta-3 [K04814]
- CHRNB4 (120599335): neuronal acetylcholine receptor subunit beta-4 isoform X1 [K04815]
- CHRND (120596996): acetylcholine receptor subunit delta [K04816]
- CHRNG (120597213): acetylcholine receptor subunit gamma isoform X1 [K04818]
- NMUR1 (120596987): neuromedin U receptor 1 [K05052]
- NMUR2 (120581600): neuromedin U receptor 2 [K05053]
- MCHR2 (120604440): melanin-concentrating hormone receptor 2 [K05054]
- LEPR (120583183): leptin receptor isoform X1 [K05062]
- GHR (120586151): growth hormone receptor isoform X1 [K05080]
- PRLR (120586200): prolactin receptor [K05081]
- GABRA2 (120588026): gamma-aminobutyric acid receptor subunit alpha-2 [K05175]
- GABRA4 (120588027): gamma-aminobutyric acid receptor subunit alpha-4 isoform X1 [K05175]
- GABRA5 (120595309): gamma-aminobutyric acid receptor subunit alpha-5 [K05175]
- GABRA3 (120611496): gamma-aminobutyric acid receptor subunit alpha-3 [K05175]
- GABRA1 (120613444): gamma-aminobutyric acid receptor subunit alpha-1 isoform X1 [K05175]
- GABRA6 (120614387): gamma-aminobutyric acid receptor subunit alpha-6 [K05175]
- GABRB1 (120588030): gamma-aminobutyric acid receptor subunit beta-1 isoform X1 [K05181]
- GABRB3 (120595319): gamma-aminobutyric acid receptor subunit beta-3 [K05181]
- GABRB2 (120614382): gamma-aminobutyric acid receptor subunit beta-2 isoform X1 [K05181]
- GABRD (120614129): gamma-aminobutyric acid receptor subunit delta [K05184]
- GABRE (120611497): gamma-aminobutyric acid receptor subunit epsilon [K05185]
- GABRG1 (120588363): gamma-aminobutyric acid receptor subunit gamma-1 isoform X1 [K05186]
- GABRG3 (120595340): gamma-aminobutyric acid receptor subunit gamma-3 [K05186]
- GABRG2 (120614396): gamma-aminobutyric acid receptor subunit gamma-2 isoform X1 [K05186]
- 120614810: gamma-aminobutyric acid receptor subunit pi isoform X1 [K05189]
- GABRR2 (120594948): gamma-aminobutyric acid receptor subunit rho-2 isoform X1 [K05190]
- GABRR1 (120594952): LOW QUALITY PROTEIN: gamma-aminobutyric acid receptor subunit rho-1 [K05190]
- GABRR3 (120615923): gamma-aminobutyric acid receptor subunit rho-3 [K05190]
- 120614232: gamma-aminobutyric acid receptor subunit theta-like [K05192]
- GLRA1 (120581599): glycine receptor subunit alpha-1 isoform X1 [K05193]
- GLRA2 (120611201): glycine receptor subunit alpha-2 isoform X1 [K05194]
- GLRA3 (120613495): glycine receptor subunit alpha-3 isoform X1 [K05195]
- GLRB (120613441): glycine receptor subunit beta [K05196]
- GRIA1 (120581606): glutamate receptor 1 isoform X1 [K05197]
- GRIA2 (120613443): glutamate receptor 2 isoform X1 [K05198]
- GRIA3 (120612223): glutamate receptor 3 isoform X1 [K05199]
- GRIA4 (120599657): glutamate receptor 4 isoform X1 [K05200]
- GRIK1 (120598674): glutamate receptor ionotropic, kainate 1 isoform X1 [K05201]
- GRIK2 (120609327): glutamate receptor ionotropic, kainate 2 [K05202]
- GRIK3 (120593249): glutamate receptor ionotropic, kainate 3 isoform X1 [K05203]
- GRIK4 (120584055): glutamate receptor ionotropic, kainate 4 isoform X1 [K05204]
- GRIK5 (120592364): glutamate receptor ionotropic, kainate 5 isoform X1 [K05205]
- GRID1 (120609612): glutamate receptor ionotropic, delta-1 isoform X1 [K05206]
- GRID2 (120588325): glutamate receptor ionotropic, delta-2 isoform X1 [K05207]
- GRIN1 (120599777): glutamate receptor ionotropic, NMDA 1 [K05208]
- GRIN2A (120620377): glutamate receptor ionotropic, NMDA 2A [K05209]
- GRIN2B (120613742): glutamate receptor ionotropic, NMDA 2B [K05210]
- GRIN2C (120600167): glutamate receptor ionotropic, NMDA 2C [K05211]
- GRIN2D (120606995): LOW QUALITY PROTEIN: glutamate receptor ionotropic, NMDA 2D [K05212]
- GRIN3A (120596949): glutamate receptor ionotropic, NMDA 3A isoform X1 [K05213]
- GRIN3B (120583644): glutamate receptor ionotropic, NMDA 3B [K05214]
- P2RX1 (120621087): P2X purinoceptor 1 isoform X1 [K05215]
- P2RX2 (120615963): P2X purinoceptor 2 isoform X1 [K05216]
- P2RX4 (120616084): P2X purinoceptor 4 [K05218]
- P2RX5 (120621079): P2X purinoceptor 5 isoform X1 [K05219]
- P2RX7 (120616085): P2X purinoceptor 7 isoform X1 [K05220]
- P2RX6 (120606830): LOW QUALITY PROTEIN: P2X purinoceptor 6 [K05221]
- TRPV1 (120621073): transient receptor potential cation channel subfamily V member 1 [K05222]
- NMB (120599274): neuromedin-B [K05223]
- 120584659: LOW QUALITY PROTEIN: gastrin-releasing peptide [K05224]
- APLN (120604304): apelin [K05225]
- CCK (120581961): cholecystokinin [K05226]
- POMC (120621544): pro-opiomelanocortin [K05228]
- PMCH (120614959): pro-MCH [K05229]
- NPY (120601934): pro-neuropeptide Y [K05232]
- PYY (120589281): peptide YY [K05233]
- PPY (120589280): pancreatic prohormone [K05234]
- NTS (120607427): neurotensin\/neuromedin N [K05235]
- SST (120592917): somatostatin [K05237]
- 120585837: cortistatin-like [K05238]
- TAC1 (120615109): protachykinin-1 isoform X1 [K05239]
- TAC3 (120604823): tachykinin-3 isoform X1 [K05240]
- TAC4 (120588935): tachykinin-4 [K05241]
- 120603306: vasopressin-neurophysin 2-copeptin [K05242]
- OXT (120603307): oxytocin-neurophysin 1 [K05243]
- HCRT (120611104): orexin [K05246]
- UTS2 (120585860): urotensin-2 [K05248]
- NMU (120588090): neuromedin-U isoform X1 [K05249]
- FSHB (120605333): follitropin subunit beta [K05250]
- TSHB (120584959): thyrotropin subunit beta [K05251]
- GNRH1 (120613397): progonadoliberin-1 [K05252]
- TRH (120621489): thyrotropin releasing hormone [K05253]
- CRH (120585454): corticoliberin [K05256]
- UCN2 (120582318): urocortin-2 [K05257]
- UCN3 (120609676): urocortin-3 [K05257]
- 120611269: gastric inhibitory polypeptide [K05258]
- GCG (120596948): pro-glucagon isoform X1 [K05259]
- GHRH (120603633): somatoliberin [K05260]
- PTH (120603122): parathyroid hormone [K05261]
- ADCYAP1 (120583262): pituitary adenylate cyclase-activating polypeptide [K05262]
- SCT (120584666): secretin [K05263]
- 120593468: VIP peptides-like [K05264]
- 120593469: VIP peptides-like [K05264]
- 120593470: VIP peptides [K05264]
- 120593472: VIP peptides-like [K05264]
- MLN (120597673): promotilin [K05265]
- MLNR (120583791): motilin receptor [K05266]
- NPB (120600338): neuropeptide B [K05267]
- NPBWR1 (120607422): neuropeptides B/W receptor 1 [K05268]
- PRLH (120600857): prolactin-releasing peptide [K05269]
- 120601144: leptin [K05424]
- 120599971: somatotropin [K05438]
- PRL (120605617): prolactin [K05439]
- THRA (120611181): thyroid hormone receptor alpha [K05547]
- TSPO2 (120596175): translocator protein 2 isoform X1 [K05770]
- TSPO (120602910): translocator protein [K05770]
- NR3C1 (120581486): glucocorticoid receptor [K05771]
- DRD5 (120582758): D(1B) dopamine receptor [K05840]
- 120618381: LOW QUALITY PROTEIN: islet amyloid polypeptide [K08039]
- THRB (120581648): thyroid hormone receptor beta [K08362]
- KISS1R (120583642): KISS1 receptor [K08374]
- NPFFR2 (120588185): neuropeptide FF receptor 2 [K08375]
- NPSR1 (120602440): neuropeptide S receptor [K08376]
- P2RY8 (120599713): P2Y purinoceptor 8 [K08386]
- P2RY11 (120610891): P2Y purinoceptor 11 [K08387]
- P2RY13 (120596608): P2Y purinoceptor 13 [K08388]
- RXFP3 (120586213): relaxin family peptide receptor 3 [K08397]
- RXFP4 (120592131): relaxin family peptide receptor 4 [K08398]
- 120606953: lutropin subunit beta [K08521]
- CGA (120594818): glycoprotein hormones alpha chain isoform X1 [K08522]
- AGT (120592637): angiotensinogen [K09821]
- CALCB (120593604): calcitonin gene-related peptide 2 isoform X1 [K12332]
- 120593623: calcitonin gene-related peptide 2-like [K12332]
- 120593624: calcitonin gene-related peptide 2-like [K12332]
- 120603136: calcitonin-like [K12332]
- ADM (120603186): pro-adrenomedullin isoform X1 [K12333]
- PDYN (120603314): proenkephalin-B [K15840]
- EDN1 (120598569): endothelin-1 [K16366]
- EDN2 (120614034): endothelin-2 isoform X1 [K16367]
- PGRMC1 (120586048): membrane-associated progesterone receptor component 1 [K17278]
- PGRMC2 (120616253): membrane-associated progesterone receptor component 2 [K17278]
- PENK (120607228): proenkephalin-A [K18832]
- 120618480: prorelaxin-like [K21998]
- INSL3 (120606539): insulin-like 3 [K21999]
- RLN3 (120618495): relaxin-3 [K22000]
- INSL5 (120583196): insulin-like peptide INSL5 [K22001]
- KISS1 (120617977): metastasis-suppressor KiSS-1 [K23140]
- PTH2 (120615557): tuberoinfundibular peptide of 39 residues [K23143]
- UTS2B (120592930): LOW QUALITY PROTEIN: urotensin-2B [K24267]
- ADM2 (120602831): protein ADM2 [K25343]
- APELA (120613472): apelin receptor early endogenous ligand [K25355]
- LYPD6B (120596856): Ly-6/uPAR domain-containing protein 6B [K25368]
- GPHA2 (120600688): glycoprotein hormone alpha-2 [K25483]
- GPHB5 (120603762): glycoprotein hormone beta-5 [K25484]
- NPVF (120602357): pro-FMRFamide-related neuropeptide VF [K25692]
- 120602752: LOW QUALITY PROTEIN: orexigenic neuropeptide QRFP [K25693]
- SPX (120618377): spexin isoform X1 [K25694]
- VGF (120591666): neurosecretory protein VGF [K25695]
- PNOC (120613257): prepronociceptin [K25696]
- PAQR9 (120613818): membrane progestin receptor epsilon [K26170]
- OGFRL1 (120594803): opioid growth factor receptor [K27951]
- OGFR (120603920): opioid growth factor receptor [K27951]
